# Pinene, camphor and geraniol degradation - Novosphingobium sp. BL-52-GroH
KEGG pathway novb00907
Organism: Novosphingobium sp. BL-52-GroH (Prokaryotes > Bacteria > Alphaproteobacteria > Novosphingobium)
The steps and any description are KEGG's general ones. This genome's genes are matched to them by orthology.
Only part of this genome's gene assignments is listed here.
Class: Metabolism > Metabolism of terpenoids and polyketides

## Reactions
- (+)-Camphor => (+)-exo-5-Hydroxycamphor. Reduced putidaredoxin + (+)-Camphor + Oxygen <=> (+)-exo-5-Hydroxycamphor + Oxidized putidaredoxin + H2O (R03818, EC 1.14.15.1). Catalysed by camphor 5-monooxygenase: ACFFDA_08170.
- (-)-Camphor => (-)-3-exo-Hydroxycamphor. (-)-Camphor + Reduced putidaredoxin + Oxygen <=> (-)-3-exo-Hydroxycamphor + Oxidized putidaredoxin + H2O (R13092, EC 1.14.15.1). Catalysed by camphor 5-monooxygenase: ACFFDA_08170.
- (-)-Bornane-2,5-dione => (-)-5-Oxo-1,2-campholide. (-)-Bornane-2,5-dione + Reduced FMN + Oxygen <=> (-)-5-Oxo-1,2-campholide + FMN + H2O (R12149, EC 1.14.14.155). Catalysed by 3,6-diketocamphane 1,6-monooxygenase: ACFFDA_06735.
